Degradation of aromatic compounds - Cryptococcus tetragattii
KEGG pathway cteg01220
Organism: Cryptococcus tetragattii (Eukaryotes > Fungi > Basidiomycetes > Tremellomycetes)
Projected from a reference pathway through KEGG orthologs, so not all of it need apply to this organism.
Class: Pathway map

## Reactions
- 2-Carboxy-2,5-dihydro-5-oxofuran-2-acetate => 2-Oxo-2,3-dihydrofuran-5-acetate. 2-Carboxy-2,5-dihydro-5-oxofuran-2-acetate <=> 2-Oxo-2,3-dihydrofuran-5-acetate + CO2 (R03470, EC 4.1.1.44). Catalysed by 4-carboxymuconolactone decarboxylase: I308_106509 (91993364).
- Phenol => 4-Hydroxybenzoate. 4-Hydroxybenzoate <=> Phenol + CO2 (R01238, EC 4.1.1.61). Catalysed by flavin prenyltransferase: I308_104424 (91991280).
- epsilon-Caprolactone => 6-Hydroxyhexanoic acid. epsilon-Caprolactone + H2O <=> 6-Hydroxyhexanoic acid (R03751, EC 3.1.1.17). Catalysed by gluconolactonase: I308_105534 (91992389).
- 6-Hydroxyhexanoic acid => Adipate semialdehyde. 6-Hydroxyhexanoic acid + NADP+ <=> Adipate semialdehyde + NADPH + H+ (R05231, EC 1.1.1.2). Catalysed by alcohol dehydrogenase (NADP+): I308_102202 (91989060), I308_105297 (91992153).
- 2,4-Dichlorophenoxyacetate => 2,4-Dichlorophenol. 2,4-Dichlorophenoxyacetate + 2-Oxoglutarate + Oxygen <=> 2,4-Dichlorophenol + Glyoxylate + Succinate + CO2 (R05419, EC 1.14.11.-). Catalysed by 2,4-dichlorophenoxyacetate dioxygenase: I308_104656 (91991512).
- 4-Chlorophenoxyacetate => 4-Chlorophenol. 4-Chlorophenoxyacetate + 2-Oxoglutarate + Oxygen <=> 4-Chlorophenol + Glyoxylate + Succinate + CO2 (R05493, EC 1.14.11.-). Catalysed by 2,4-dichlorophenoxyacetate dioxygenase: I308_104656.
- 1-Hydroxymethylnaphthalene => 1-Naphthaldehyde. 1-Hydroxymethylnaphthalene + NAD+ <=> 1-Naphthaldehyde + NADH + H+ (R06917, EC 1.1.1.1). Catalysed by S-(hydroxymethyl)glutathione dehydrogenase / alcohol dehydrogenase: I308_106095 (91992950); alcohol dehydrogenase, propanol-preferring: I308_103457 (91990313), I308_104442 (91991298).
- (2-Naphthyl)methanol => 2-Naphthaldehyde. (2-Naphthyl)methanol + NAD+ <=> 2-Naphthaldehyde + NADH + H+ (R06927, EC 1.1.1.1). Catalysed by S-(hydroxymethyl)glutathione dehydrogenase / alcohol dehydrogenase: I308_106095; alcohol dehydrogenase, propanol-preferring: I308_103457, I308_104442.
